Path2Models BMID000000140712: Ether lipid metabolism
Organism: Neisseria meningitidis serogroup B (strain MC58)
4 reactions and 1 gene.
The model assigns no subsystems; reactions are grouped by the KEGG pathway of their KEGG reaction, so a group may be only a fragment of its pathway. Arrows are two-way because the pipeline did not curate directions.

reaction | equation | compartment | EC | gene rule | PMID
Plasmanylcholine 2-acylhydrolase | 1-alkyl-sn-glycero-3-phosphocholine + fatty acid anion <=> 2-acyl-1-alkyl-sn-glycero-3-phosphocholine + H2O | intracellular | 3.1.1.4 | NMB0464 | -
Acyl-CoA:1-alkyl-sn-glycero-3-phosphocholine O-acyltransferase | 1-alkyl-sn-glycero-3-phosphocholine + acyl-CoA <=> CoA + 2-acyl-1-alkyl-sn-glycero-3-phosphocholine | intracellular | 2.3.1.23, 2.3.1.63 | NMB0464 | -
Plasmenylethanolamine 2-acylhydrolase | 1-(alk-1-enyl)-sn-glycero-3-phosphoethanolamine + fatty acid anion <=> 1-(alk-1-enyl)-2-acyl-sn-glycero-3-phosphoethanolamine + H2O | intracellular | 3.1.1.4 | NMB0464 | -
Acyl-CoA:1-alkenylglycerophosphoethanolamine O-acyltransferase | CoA + 1-(alk-1-enyl)-2-acyl-sn-glycero-3-phosphoethanolamine <=> acyl-CoA + 1-(alk-1-enyl)-sn-glycero-3-phosphoethanolamine | intracellular | 2.3.1.121 | NMB0464 | -